Pathway: Microbial metabolism in diverse environments - Metamycoplasma faucium
KEGG pathway mfau01120
Organism: Metamycoplasma faucium (Prokaryotes > Bacteria > Mycoplasmatota > Metamycoplasma)
Derived from the reference map by orthology, which does not show that the pathway is active here.
Only part of this genome's gene assignments is listed here.
Class: Pathway map

[Reactions]
- 3-Phospho-D-glycerate <=> 3-Phospho-D-glyceroyl phosphate. ATP + 3-Phospho-D-glycerate <=> ADP + 3-Phospho-D-glyceroyl phosphate (R01512, EC 2.7.2.3). Catalysed by phosphoglycerate kinase: LQ356_02225.
- 3-Phospho-D-glyceroyl phosphate <=> D-Glyceraldehyde 3-phosphate. D-Glyceraldehyde 3-phosphate + Orthophosphate + NAD+ <=> 3-Phospho-D-glyceroyl phosphate + NADH + H+ (R01061, EC 1.2.1.12). Catalysed by glyceraldehyde 3-phosphate dehydrogenase (phosphorylating): gap (LQ356_00040).
- D-Xylulose 5-phosphate <=> D-Ribulose 5-phosphate. D-Ribulose 5-phosphate <=> D-Xylulose 5-phosphate (R01529, EC 5.1.3.1). Catalysed by ribulose-phosphate 3-epimerase: LQ356_00345.
- Glycine <=> L-Serine. 5,10-Methylenetetrahydrofolate + Glycine + H2O <=> Tetrahydrofolate + L-Serine (R00945, EC 2.1.2.1). Catalysed by glycine hydroxymethyltransferase: LQ356_00435.
- 2-Phospho-D-glycerate <=> Phosphoenolpyruvate. 2-Phospho-D-glycerate <=> Phosphoenolpyruvate + H2O (R00658, EC 4.2.1.11). Catalysed by enolase 1/2/3: eno (LQ356_01600).
- Pyruvate <=> Phosphoenolpyruvate. ATP + Pyruvate <=> ADP + Phosphoenolpyruvate (R00200, EC 2.7.1.40). Catalysed by pyruvate kinase: pyk (LQ356_01055).
- L-Serine <=> 5,10-Methylenetetrahydromethanopterin. L-Serine + 5,6,7,8-Tetrahydromethanopterin <=> 5,10-Methylenetetrahydromethanopterin + Glycine + H2O (R09099, EC 2.1.2.1). Catalysed by glycine hydroxymethyltransferase: LQ356_00435.
- 2-Phospho-D-glycerate <=> 3-Phospho-D-glycerate (R01518, EC 5.4.2.12). Catalysed by 2,3-bisphosphoglycerate-independent phosphoglycerate mutase: gpmI (LQ356_02940).
